TCA cycle in an organism or community that the file does not name
Subsystem of SRR9206332.asm1 (Gibbons-Lab/2021_microbiome_course_data), a genome-scale metabolic model of an organism or community that the file does not name. It holds 3 reactions and 5 genes.
The model file names no subsystems; reactions are grouped by the subsystem or pathway that their identifiers have in BiGG, VMH, KEGG or MetaCyc, so a group may be only a fragment of its pathway.

1. 2-oxoglutarate synthase (rev), EC 1.2.7.3
   2-Oxoglutarate + Coenzyme A + Oxidized ferredoxin -> H+ + CO2 + Reduced ferredoxin + Succinyl-CoA  (cytosol)
   Genes: k141_41_261 and k141_41_262

2. Pyruvate carboxylase, EC 6.4.1.1
   ATP + Bicarbonate + Pyruvate -> ADP + H+ + Oxaloacetate + Phosphate  (cytosol)
   Genes: k141_41_39

3. Pyruvate dehydrogenase (dihydrolipoamide dehydrogenase) reversible, EC 1.8.1.4
   Dihydrolipoamide + Nicotinamide adenine dinucleotide -> H+ + Lipoamide + Nicotinamide adenine dinucleotide - reduced  (cytosol)
   Genes: k141_31_1 or k141_61_81

Genes: k141_41_261, k141_41_262, k141_41_39, k141_31_1, k141_61_81